Reactions with no subsystem in Saccharomyces cerevisiae S288C (part 25 of 103)
Subsystem of RBA model of TFA model of The Consensus Genome-Scale Metabolic Model of Yeast (SchubertP/DeleteriousGenes), a genome-scale metabolic model of Saccharomyces cerevisiae S288C. It holds 8844 reactions and 1384 genes.

- macromolecule YBR036C (P35206) [Golgi] + macromolecule YBR161W (P38287) [Golgi] + 14.634 fwd efficiency r_0755_iso1_enzyme [cytoplasm] → 0.786 compartment density for g [Golgi] + 0.786 compartment density for cell [cell]. r_0755_iso1_enzyme concentration (µmol), encoded by CSG2 [YBR036C] and CSH1 [YBR161W].
- macromolecule YBR036C (P35206) [Golgi] + macromolecule YPL057C (P33300) [Golgi] + 15.246 fwd efficiency r_0754_iso2_enzyme [cytoplasm] → 0.792 compartment density for g [Golgi] + 0.792 compartment density for cell [cell]. r_0754_iso2_enzyme concentration (µmol), encoded by CSG2 [YBR036C] and SUR1 [YPL057C].
- macromolecule YBR036C (P35206) [Golgi] + macromolecule YPL057C (P33300) [Golgi] + 15.246 fwd efficiency r_0752_iso2_enzyme [cytoplasm] → 0.792 compartment density for g [Golgi] + 0.792 compartment density for cell [cell]. r_0752_iso2_enzyme concentration (µmol), encoded by CSG2 [YBR036C] and SUR1 [YPL057C].
- macromolecule YBR036C (P35206) [Golgi] + macromolecule YPL057C (P33300) [Golgi] + 15.246 fwd efficiency r_0753_iso2_enzyme [cytoplasm] → 0.792 compartment density for g [Golgi] + 0.792 compartment density for cell [cell]. r_0753_iso2_enzyme concentration (µmol), encoded by CSG2 [YBR036C] and SUR1 [YPL057C].
- macromolecule YBR036C (P35206) [Golgi] + macromolecule YPL057C (P33300) [Golgi] + 15.246 fwd efficiency r_0750_iso2_enzyme [cytoplasm] → 0.792 compartment density for g [Golgi] + 0.792 compartment density for cell [cell]. r_0750_iso2_enzyme concentration (µmol), encoded by CSG2 [YBR036C] and SUR1 [YPL057C].
- macromolecule YBR036C (P35206) [Golgi] + macromolecule YBR161W (P38287) [Golgi] + 14.634 fwd efficiency r_0749_iso1_enzyme [cytoplasm] → 0.786 compartment density for g [Golgi] + 0.786 compartment density for cell [cell]. r_0749_iso1_enzyme concentration (µmol), encoded by CSG2 [YBR036C] and CSH1 [YBR161W].
- macromolecule YBR036C (P35206) [Golgi] + macromolecule YPL057C (P33300) [Golgi] + 15.246 fwd efficiency r_0756_iso2_enzyme [cytoplasm] → 0.792 compartment density for g [Golgi] + 0.792 compartment density for cell [cell]. r_0756_iso2_enzyme concentration (µmol), encoded by CSG2 [YBR036C] and SUR1 [YPL057C].
- macromolecule YBR036C (P35206) [Golgi] + macromolecule YBR161W (P38287) [Golgi] + 14.634 fwd efficiency r_0756_iso1_enzyme [cytoplasm] → 0.786 compartment density for g [Golgi] + 0.786 compartment density for cell [cell]. r_0756_iso1_enzyme concentration (µmol), encoded by CSG2 [YBR036C] and CSH1 [YBR161W].
- macromolecule YBR036C (P35206) [Golgi] + macromolecule YBR161W (P38287) [Golgi] + 14.634 fwd efficiency r_0753_iso1_enzyme [cytoplasm] → 0.786 compartment density for g [Golgi] + 0.786 compartment density for cell [cell]. r_0753_iso1_enzyme concentration (µmol), encoded by CSG2 [YBR036C] and CSH1 [YBR161W].
- macromolecule YBR036C (P35206) [Golgi] + macromolecule YPL057C (P33300) [Golgi] + 15.246 fwd efficiency r_0749_iso2_enzyme [cytoplasm] → 0.792 compartment density for g [Golgi] + 0.792 compartment density for cell [cell]. r_0749_iso2_enzyme concentration (µmol), encoded by CSG2 [YBR036C] and SUR1 [YPL057C].
- macromolecule YBR036C (P35206) [Golgi] + macromolecule YBR161W (P38287) [Golgi] + 14.634 fwd efficiency r_0750_iso1_enzyme [cytoplasm] → 0.786 compartment density for g [Golgi] + 0.786 compartment density for cell [cell]. r_0750_iso1_enzyme concentration (µmol), encoded by CSG2 [YBR036C] and CSH1 [YBR161W].
- macromolecule YBR036C (P35206) [Golgi] + macromolecule YBR161W (P38287) [Golgi] + 14.634 fwd efficiency r_0751_iso1_enzyme [cytoplasm] → 0.786 compartment density for g [Golgi] + 0.786 compartment density for cell [cell]. r_0751_iso1_enzyme concentration (µmol), encoded by CSG2 [YBR036C] and CSH1 [YBR161W].
- 0.066 Ala-tRNA(Ala) + 1.926 GTP + 2.889 H2O + 0.012 Cys-tRNA(Cys) + 0.048 Asp-tRNA(Asp) + 0.05 Glu-tRNA(Glu) + 0.057 Phe-tRNA(Phe) + 0.045 Gly-tRNA(Gly) + 0.021 His-tRNA(His) + 0.053 Ile-tRNA(Ile) + 0.061 Lys-tRNA(Lys) + 0.089 Leu-tRNA(Leu) + 0.024 Met-tRNA(Met) + 0.05 Asn-tRNA(Asn) + 0.043 Pro-tRNA(Pro) + 0.036 Gln-tRNA(Gln) + 0.049 Arg-tRNA(Arg) + 0.089 Ser-tRNA(Ser) + 0.05 Thr-tRNA(Thr) + 0.06 Val-tRNA(Val) + 0.017 Trp-tRNA(Trp) + 0.043 Tyr-tRNA(Tyr) + 0.963 ATP → 0.066 tRNA(Ala) + 1.926 GDP + 2.889 phosphate + 3.852 H+ + 0.012 tRNA(Cys) + 0.048 tRNA(Asp) + 0.05 tRNA(Glu) + 0.057 tRNA(Phe) + 0.045 tRNA(Gly) + 0.021 tRNA(His) + 0.053 tRNA(Ile) + 0.061 tRNA(Lys) + 0.089 tRNA(Leu) + 0.024 tRNA(Met) + 0.05 tRNA(Asn) + 0.043 tRNA(Pro) + 0.036 tRNA(Gln) + 0.049 tRNA(Arg) + 0.089 tRNA(Ser) + 0.05 tRNA(Thr) + 0.06 tRNA(Val) + 0.017 tRNA(Trp) + 0.043 tRNA(Tyr) + 0.963 capacity pm_translation + 0.963 ADP + 0.04815 capacity pm_folding + macromolecule YBR038W (P14180) in the cytoplasm. production reaction for YBR038W (µmol), no gene assigned.
- macromolecule YBR038W (P14180) [cytoplasm] + 124.484 fwd efficiency r_0272_iso2_enzyme [cytoplasm] → 0.963 compartment density for c [cytoplasm] + 0.963 compartment density for cell [cell]. r_0272_iso2_enzyme concentration (µmol), encoded by CHS2 [YBR038W].
- 0.032 Ala-tRNA(Ala) [cytoplasm] + 0.622 GTP [cytoplasm] + 1.244 H2O [cytoplasm] + 0.002 Cys-tRNA(Cys) [cytoplasm] + 0.015 Asp-tRNA(Asp) [cytoplasm] + 0.018 Glu-tRNA(Glu) [cytoplasm] + 0.008 Phe-tRNA(Phe) [cytoplasm] + 0.013 Gly-tRNA(Gly) [cytoplasm] + 0.004 His-tRNA(His) [cytoplasm] + 0.028 Ile-tRNA(Ile) [cytoplasm] + 0.028 Lys-tRNA(Lys) [cytoplasm] + 0.024 Leu-tRNA(Leu) [cytoplasm] + 0.011 Met-tRNA(Met) [cytoplasm] + 0.021 Asn-tRNA(Asn) [cytoplasm] + 0.011 Pro-tRNA(Pro) [cytoplasm] + 0.011 Gln-tRNA(Gln) [cytoplasm] + 0.014 Arg-tRNA(Arg) [cytoplasm] + 0.025 Ser-tRNA(Ser) [cytoplasm] + 0.022 Thr-tRNA(Thr) [cytoplasm] + 0.015 Val-tRNA(Val) [cytoplasm] + 0.009 Tyr-tRNA(Tyr) [cytoplasm] + 0.622 ATP [cytoplasm] + 0.311 ATP [mitochondrion] + 0.311 H2O [mitochondrion] → 0.032 tRNA(Ala) [cytoplasm] + 0.622 GDP [cytoplasm] + 1.244 phosphate [cytoplasm] + 1.555 H+ [cytoplasm] + 0.002 tRNA(Cys) [cytoplasm] + 0.015 tRNA(Asp) [cytoplasm] + 0.018 tRNA(Glu) [cytoplasm] + 0.008 tRNA(Phe) [cytoplasm] + 0.013 tRNA(Gly) [cytoplasm] + 0.004 tRNA(His) [cytoplasm] + 0.028 tRNA(Ile) [cytoplasm] + 0.028 tRNA(Lys) [cytoplasm] + 0.024 tRNA(Leu) [cytoplasm] + 0.011 tRNA(Met) [cytoplasm] + 0.021 tRNA(Asn) [cytoplasm] + 0.011 tRNA(Pro) [cytoplasm] + 0.011 tRNA(Gln) [cytoplasm] + 0.014 tRNA(Arg) [cytoplasm] + 0.025 tRNA(Ser) [cytoplasm] + 0.022 tRNA(Thr) [cytoplasm] + 0.015 tRNA(Val) [cytoplasm] + 0.009 tRNA(Tyr) [cytoplasm] + 0.311 capacity pm_translation [cytoplasm] + 0.622 ADP [cytoplasm] + 0.01555 capacity pm_folding [cytoplasm] + 0.01555 capacity pm_tom_translocation [cytoplasm] + 0.311 ADP [mitochondrion] + 0.311 phosphate [mitochondrion] + 0.311 H+ [mitochondrion] + 0.01555 capacity pm_tim22_translocation [cytoplasm] + macromolecule YBR039W (P38077) [mitochondrial membrane]. production reaction for YBR039W (µmol), no gene assigned.
- 0.038 Ala-tRNA(Ala) [cytoplasm] + 1.338 GTP [cytoplasm] + 4.683 H2O [cytoplasm] + 0.009 Cys-tRNA(Cys) [cytoplasm] + 0.036 Asp-tRNA(Asp) [cytoplasm] + 0.035 Glu-tRNA(Glu) [cytoplasm] + 0.042 Phe-tRNA(Phe) [cytoplasm] + 0.038 Gly-tRNA(Gly) [cytoplasm] + 0.015 His-tRNA(His) [cytoplasm] + 0.044 Ile-tRNA(Ile) [cytoplasm] + 0.047 Lys-tRNA(Lys) [cytoplasm] + 0.069 Leu-tRNA(Leu) [cytoplasm] + 0.014 Met-tRNA(Met) [cytoplasm] + 0.03 Asn-tRNA(Asn) [cytoplasm] + 0.027 Pro-tRNA(Pro) [cytoplasm] + 0.027 Gln-tRNA(Gln) [cytoplasm] + 0.03 Arg-tRNA(Arg) [cytoplasm] + 0.038 Ser-tRNA(Ser) [cytoplasm] + 0.041 Thr-tRNA(Thr) [cytoplasm] + 0.042 Val-tRNA(Val) [cytoplasm] + 0.013 Trp-tRNA(Trp) [cytoplasm] + 0.034 Tyr-tRNA(Tyr) [cytoplasm] + 3.345 ATP [cytoplasm] + 0.001 GPI anchored protein (1 short and 1 long chain FAs) [endoplasmic reticulum] + 0.002 protein N-glycosylated [cell envelope] → 0.038 tRNA(Ala) [cytoplasm] + 1.338 GDP [cytoplasm] + 4.683 phosphate [cytoplasm] + 5.352 H+ [cytoplasm] + 0.009 tRNA(Cys) [cytoplasm] + 0.036 tRNA(Asp) [cytoplasm] + 0.035 tRNA(Glu) [cytoplasm] + 0.042 tRNA(Phe) [cytoplasm] + 0.038 tRNA(Gly) [cytoplasm] + 0.015 tRNA(His) [cytoplasm] + 0.044 tRNA(Ile) [cytoplasm] + 0.047 tRNA(Lys) [cytoplasm] + 0.069 tRNA(Leu) [cytoplasm] + 0.014 tRNA(Met) [cytoplasm] + 0.03 tRNA(Asn) [cytoplasm] + 0.027 tRNA(Pro) [cytoplasm] + 0.027 tRNA(Gln) [cytoplasm] + 0.03 tRNA(Arg) [cytoplasm] + 0.038 tRNA(Ser) [cytoplasm] + 0.041 tRNA(Thr) [cytoplasm] + 0.042 tRNA(Val) [cytoplasm] + 0.013 tRNA(Trp) [cytoplasm] + 0.034 tRNA(Tyr) [cytoplasm] + 0.669 capacity pm_translation [cytoplasm] + 3.345 ADP [cytoplasm] + 0.03345 capacity pm_folding [cytoplasm] + 0.003 protein [endoplasmic reticulum] + 0.669 capacity pm_secretion [cytoplasm] + macromolecule YBR041W (P38225) [cell envelope]. production reaction for YBR041W (µmol), no gene assigned.
- macromolecule YBR041W (P38225) [cell envelope] + 45 rev efficiency HDCEAt_enzyme [cytoplasm] → 0.669 compartment density for ce [cell envelope] + 0.669 compartment density for cell [cell]. HDCEAt_enzyme concentration (µmol), encoded by FAT1 [YBR041W].
- macromolecule YBR041W (P38225) [cell envelope] + 45 rev efficiency DDCAtex_enzyme [cytoplasm] → 0.669 compartment density for ce [cell envelope] + 0.669 compartment density for cell [cell]. DDCAtex_enzyme concentration (µmol), encoded by FAT1 [YBR041W].
- macromolecule YBR041W (P38225) [cell envelope] + 11.25 fwd efficiency r_2217_enzyme [cytoplasm] + 0.1125 rev efficiency r_2217_enzyme [cytoplasm] → 0.669 compartment density for ce [cell envelope] + 0.669 compartment density for cell [cell]. r_2217_enzyme concentration (µmol), encoded by FAT1 [YBR041W].
- macromolecule YBR041W (P38225) [cell envelope] + 45 rev efficiency HDCAt_enzyme [cytoplasm] → 0.669 compartment density for ce [cell envelope] + 0.669 compartment density for cell [cell]. HDCAt_enzyme concentration (µmol), encoded by FAT1 [YBR041W].
- macromolecule YBR041W (P38225) [cell envelope] + 45 rev efficiency OCDCEAt_enzyme [cytoplasm] → 0.669 compartment density for ce [cell envelope] + 0.669 compartment density for cell [cell]. OCDCEAt_enzyme concentration (µmol), encoded by FAT1 [YBR041W].
- macromolecule YBR041W (P38225) [cell envelope] + 45 rev efficiency OCDCAt_enzyme [cytoplasm] → 0.669 compartment density for ce [cell envelope] + 0.669 compartment density for cell [cell]. OCDCAt_enzyme concentration (µmol), encoded by FAT1 [YBR041W].
- macromolecule YBR041W (P38225) [cell envelope] + 45 fwd efficiency FA100tp_enzyme [cytoplasm] + 45 rev efficiency FA100tp_enzyme [cytoplasm] → 0.669 compartment density for ce [cell envelope] + 0.669 compartment density for cell [cell]. FA100tp_enzyme concentration (µmol), encoded by FAT1 [YBR041W].
- macromolecule YBR041W (P38225) [cell envelope] + 11.25 fwd efficiency r_2213_enzyme [cytoplasm] + 11.25 rev efficiency r_2213_enzyme [cytoplasm] → 0.669 compartment density for ce [cell envelope] + 0.669 compartment density for cell [cell]. r_2213_enzyme concentration (µmol), encoded by FAT1 [YBR041W].
- macromolecule YBR041W (P38225) [cell envelope] + 5.58 fwd efficiency r_2215_enzyme [cytoplasm] + 5.58 rev efficiency r_2215_enzyme [cytoplasm] → 0.669 compartment density for ce [cell envelope] + 0.669 compartment density for cell [cell]. r_2215_enzyme concentration (µmol), encoded by FAT1 [YBR041W].
- macromolecule YBR041W (P38225) [cell envelope] + 11.25 fwd efficiency r_2214_enzyme [cytoplasm] + 0.1125 rev efficiency r_2214_enzyme [cytoplasm] → 0.669 compartment density for ce [cell envelope] + 0.669 compartment density for cell [cell]. r_2214_enzyme concentration (µmol), encoded by FAT1 [YBR041W].
- macromolecule YBR041W (P38225) [cell envelope] + 5.58 fwd efficiency r_2218_enzyme [cytoplasm] + 5.58 rev efficiency r_2218_enzyme [cytoplasm] → 0.669 compartment density for ce [cell envelope] + 0.669 compartment density for cell [cell]. r_2218_enzyme concentration (µmol), encoded by FAT1 [YBR041W].
- macromolecule YBR041W (P38225) [cell envelope] + 45 fwd efficiency FA161tp_enzyme [cytoplasm] + 45 rev efficiency FA161tp_enzyme [cytoplasm] → 0.669 compartment density for ce [cell envelope] + 0.669 compartment density for cell [cell]. FA161tp_enzyme concentration (µmol), encoded by FAT1 [YBR041W].
- macromolecule YBR041W (P38225) [cell envelope] + 11.25 fwd efficiency r_2216_enzyme [cytoplasm] + 11.25 rev efficiency r_2216_enzyme [cytoplasm] → 0.669 compartment density for ce [cell envelope] + 0.669 compartment density for cell [cell]. r_2216_enzyme concentration (µmol), encoded by FAT1 [YBR041W].
- 0.018 Ala-tRNA(Ala) [cytoplasm] + 0.794 GTP [cytoplasm] + 1.191 H2O [cytoplasm] + 0.004 Cys-tRNA(Cys) [cytoplasm] + 0.015 Asp-tRNA(Asp) [cytoplasm] + 0.021 Glu-tRNA(Glu) [cytoplasm] + 0.02 Phe-tRNA(Phe) [cytoplasm] + 0.021 Gly-tRNA(Gly) [cytoplasm] + 0.009 His-tRNA(His) [cytoplasm] + 0.04 Ile-tRNA(Ile) [cytoplasm] + 0.035 Lys-tRNA(Lys) [cytoplasm] + 0.049 Leu-tRNA(Leu) [cytoplasm] + 0.004 Met-tRNA(Met) [cytoplasm] + 0.018 Asn-tRNA(Asn) [cytoplasm] + 0.016 Pro-tRNA(Pro) [cytoplasm] + 0.01 Gln-tRNA(Gln) [cytoplasm] + 0.015 Arg-tRNA(Arg) [cytoplasm] + 0.034 Ser-tRNA(Ser) [cytoplasm] + 0.02 Thr-tRNA(Thr) [cytoplasm] + 0.021 Val-tRNA(Val) [cytoplasm] + 0.009 Trp-tRNA(Trp) [cytoplasm] + 0.018 Tyr-tRNA(Tyr) [cytoplasm] + 0.397 ATP [cytoplasm] → 0.018 tRNA(Ala) [cytoplasm] + 0.794 GDP [cytoplasm] + 1.191 phosphate [cytoplasm] + 1.588 H+ [cytoplasm] + 0.004 tRNA(Cys) [cytoplasm] + 0.015 tRNA(Asp) [cytoplasm] + 0.021 tRNA(Glu) [cytoplasm] + 0.02 tRNA(Phe) [cytoplasm] + 0.021 tRNA(Gly) [cytoplasm] + 0.009 tRNA(His) [cytoplasm] + 0.04 tRNA(Ile) [cytoplasm] + 0.035 tRNA(Lys) [cytoplasm] + 0.049 tRNA(Leu) [cytoplasm] + 0.004 tRNA(Met) [cytoplasm] + 0.018 tRNA(Asn) [cytoplasm] + 0.016 tRNA(Pro) [cytoplasm] + 0.01 tRNA(Gln) [cytoplasm] + 0.015 tRNA(Arg) [cytoplasm] + 0.034 tRNA(Ser) [cytoplasm] + 0.02 tRNA(Thr) [cytoplasm] + 0.021 tRNA(Val) [cytoplasm] + 0.009 tRNA(Trp) [cytoplasm] + 0.018 tRNA(Tyr) [cytoplasm] + 0.397 capacity pm_translation [cytoplasm] + 0.397 ADP [cytoplasm] + 0.01985 capacity pm_folding [cytoplasm] + macromolecule YBR042C (P38226) [endoplasmic reticulum]. production reaction for YBR042C (µmol), no gene assigned.
- macromolecule YBR042C (P38226) [endoplasmic reticulum] + 9.972 fwd efficiency r_2463_enzyme [cytoplasm] + 9.972 rev efficiency r_2463_enzyme [cytoplasm] → 0.397 compartment density for er [endoplasmic reticulum] + 0.397 compartment density for cell [cell]. r_2463_enzyme concentration (µmol), encoded by CST26 [YBR042C].
- macromolecule YBR042C (P38226) [endoplasmic reticulum] + 9.972 fwd efficiency r_2462_enzyme [cytoplasm] + 9.972 rev efficiency r_2462_enzyme [cytoplasm] → 0.397 compartment density for er [endoplasmic reticulum] + 0.397 compartment density for cell [cell]. r_2462_enzyme concentration (µmol), encoded by CST26 [YBR042C].
- 0.025 Ala-tRNA(Ala) + 0.668 GTP + 1.002 H2O + 0.002 Cys-tRNA(Cys) + 0.015 Asp-tRNA(Asp) + 0.023 Glu-tRNA(Glu) + 0.013 Phe-tRNA(Phe) + 0.027 Gly-tRNA(Gly) + 0.002 His-tRNA(His) + 0.025 Ile-tRNA(Ile) + 0.034 Lys-tRNA(Lys) + 0.032 Leu-tRNA(Leu) + 0.003 Met-tRNA(Met) + 0.012 Asn-tRNA(Asn) + 0.014 Pro-tRNA(Pro) + 0.01 Gln-tRNA(Gln) + 0.009 Arg-tRNA(Arg) + 0.023 Ser-tRNA(Ser) + 0.017 Thr-tRNA(Thr) + 0.025 Val-tRNA(Val) + 0.001 Trp-tRNA(Trp) + 0.022 Tyr-tRNA(Tyr) + 0.334 ATP → 0.025 tRNA(Ala) + 0.668 GDP + 1.002 phosphate + 1.336 H+ + 0.002 tRNA(Cys) + 0.015 tRNA(Asp) + 0.023 tRNA(Glu) + 0.013 tRNA(Phe) + 0.027 tRNA(Gly) + 0.002 tRNA(His) + 0.025 tRNA(Ile) + 0.034 tRNA(Lys) + 0.032 tRNA(Leu) + 0.003 tRNA(Met) + 0.012 tRNA(Asn) + 0.014 tRNA(Pro) + 0.01 tRNA(Gln) + 0.009 tRNA(Arg) + 0.023 tRNA(Ser) + 0.017 tRNA(Thr) + 0.025 tRNA(Val) + 0.001 tRNA(Trp) + 0.022 tRNA(Tyr) + 0.334 capacity pm_translation + 0.334 ADP + 0.0167 capacity pm_folding + macromolecule YBR046C (P38230) in the cytoplasm. production reaction for YBR046C (µmol), no gene assigned.
- macromolecule YBR046C (P38230) [cytoplasm] + 17.46 fwd efficiency r_4158_enzyme [cytoplasm] + 17.46 rev efficiency r_4158_enzyme [cytoplasm] → 0.334 compartment density for c [cytoplasm] + 0.334 compartment density for cell [cell]. r_4158_enzyme concentration (µmol), encoded by ZTA1 [YBR046C].
- 0.002 Ala-tRNA(Ala) [cytoplasm] + 0.16 GTP [cytoplasm] + 0.24 H2O [cytoplasm] + 0.001 Cys-tRNA(Cys) [cytoplasm] + 0.001 Asp-tRNA(Asp) [cytoplasm] + 0.005 Glu-tRNA(Glu) [cytoplasm] + 0.01 Phe-tRNA(Phe) [cytoplasm] + 0.003 Gly-tRNA(Gly) [cytoplasm] + 0.003 His-tRNA(His) [cytoplasm] + 0.006 Ile-tRNA(Ile) [cytoplasm] + 0.006 Lys-tRNA(Lys) [cytoplasm] + 0.009 Leu-tRNA(Leu) [cytoplasm] + 0.003 Met-tRNA(Met) [cytoplasm] + 0.002 Asn-tRNA(Asn) [cytoplasm] + 0.002 Pro-tRNA(Pro) [cytoplasm] + 0.001 Gln-tRNA(Gln) [cytoplasm] + 0.002 Arg-tRNA(Arg) [cytoplasm] + 0.007 Ser-tRNA(Ser) [cytoplasm] + 0.006 Thr-tRNA(Thr) [cytoplasm] + 0.004 Val-tRNA(Val) [cytoplasm] + 0.001 Trp-tRNA(Trp) [cytoplasm] + 0.006 Tyr-tRNA(Tyr) [cytoplasm] + 0.08 ATP [cytoplasm] → 0.002 tRNA(Ala) [cytoplasm] + 0.16 GDP [cytoplasm] + 0.24 phosphate [cytoplasm] + 0.32 H+ [cytoplasm] + 0.001 tRNA(Cys) [cytoplasm] + 0.001 tRNA(Asp) [cytoplasm] + 0.005 tRNA(Glu) [cytoplasm] + 0.01 tRNA(Phe) [cytoplasm] + 0.003 tRNA(Gly) [cytoplasm] + 0.003 tRNA(His) [cytoplasm] + 0.006 tRNA(Ile) [cytoplasm] + 0.006 tRNA(Lys) [cytoplasm] + 0.009 tRNA(Leu) [cytoplasm] + 0.003 tRNA(Met) [cytoplasm] + 0.002 tRNA(Asn) [cytoplasm] + 0.002 tRNA(Pro) [cytoplasm] + 0.001 tRNA(Gln) [cytoplasm] + 0.002 tRNA(Arg) [cytoplasm] + 0.007 tRNA(Ser) [cytoplasm] + 0.006 tRNA(Thr) [cytoplasm] + 0.004 tRNA(Val) [cytoplasm] + 0.001 tRNA(Trp) [cytoplasm] + 0.006 tRNA(Tyr) [cytoplasm] + 0.08 capacity pm_translation [cytoplasm] + 0.08 ADP [cytoplasm] + 0.004 capacity pm_folding [cytoplasm] + macromolecule YBR058C-A (Q3E790) [endoplasmic reticulum]. production reaction for YBR058C-A (µmol), no gene assigned.
- macromolecule YBR058C-A (Q3E790) [endoplasmic reticulum] + macromolecule YDR062W (P40970) [endoplasmic reticulum] + macromolecule YMR296C (P25045) [endoplasmic reticulum] + 1.33586 fwd efficiency r_0993_iso1_enzyme [cytoplasm] → 1.199 compartment density for er [endoplasmic reticulum] + 1.199 compartment density for cell [cell]. r_0993_iso1_enzyme concentration (µmol), encoded by TSC3 [YBR058C-A] and LCB2 [YDR062W] and LCB1 [YMR296C].
- 0.05 Ala-tRNA(Ala) [cytoplasm] + 1.218 GTP [cytoplasm] + 4.263 H2O [cytoplasm] + 0.01 Cys-tRNA(Cys) [cytoplasm] + 0.023 Asp-tRNA(Asp) [cytoplasm] + 0.024 Glu-tRNA(Glu) [cytoplasm] + 0.045 Phe-tRNA(Phe) [cytoplasm] + 0.048 Gly-tRNA(Gly) [cytoplasm] + 0.011 His-tRNA(His) [cytoplasm] + 0.052 Ile-tRNA(Ile) [cytoplasm] + 0.03 Lys-tRNA(Lys) [cytoplasm] + 0.054 Leu-tRNA(Leu) [cytoplasm] + 0.017 Met-tRNA(Met) [cytoplasm] + 0.026 Asn-tRNA(Asn) [cytoplasm] + 0.019 Pro-tRNA(Pro) [cytoplasm] + 0.016 Gln-tRNA(Gln) [cytoplasm] + 0.022 Arg-tRNA(Arg) [cytoplasm] + 0.055 Ser-tRNA(Ser) [cytoplasm] + 0.029 Thr-tRNA(Thr) [cytoplasm] + 0.039 Val-tRNA(Val) [cytoplasm] + 0.01 Trp-tRNA(Trp) [cytoplasm] + 0.029 Tyr-tRNA(Tyr) [cytoplasm] + 3.045 ATP [cytoplasm] + 0.001 GPI anchored protein (1 short and 1 long chain FAs) [endoplasmic reticulum] + 0.002 protein N-glycosylated [cell envelope] → 0.05 tRNA(Ala) [cytoplasm] + 1.218 GDP [cytoplasm] + 4.263 phosphate [cytoplasm] + 4.872 H+ [cytoplasm] + 0.01 tRNA(Cys) [cytoplasm] + 0.023 tRNA(Asp) [cytoplasm] + 0.024 tRNA(Glu) [cytoplasm] + 0.045 tRNA(Phe) [cytoplasm] + 0.048 tRNA(Gly) [cytoplasm] + 0.011 tRNA(His) [cytoplasm] + 0.052 tRNA(Ile) [cytoplasm] + 0.03 tRNA(Lys) [cytoplasm] + 0.054 tRNA(Leu) [cytoplasm] + 0.017 tRNA(Met) [cytoplasm] + 0.026 tRNA(Asn) [cytoplasm] + 0.019 tRNA(Pro) [cytoplasm] + 0.016 tRNA(Gln) [cytoplasm] + 0.022 tRNA(Arg) [cytoplasm] + 0.055 tRNA(Ser) [cytoplasm] + 0.029 tRNA(Thr) [cytoplasm] + 0.039 tRNA(Val) [cytoplasm] + 0.01 tRNA(Trp) [cytoplasm] + 0.029 tRNA(Tyr) [cytoplasm] + 0.609 capacity pm_translation [cytoplasm] + 3.045 ADP [cytoplasm] + 0.03045 capacity pm_folding [cytoplasm] + 0.003 protein [endoplasmic reticulum] + 0.609 capacity pm_secretion [cytoplasm] + macromolecule YBR068C (P38084) [cell envelope]. production reaction for YBR068C (µmol), no gene assigned.
- macromolecule YBR068C (P38084) [cell envelope] → 0.609 compartment density for ce [cell envelope] + 0.609 compartment density for cell [cell]. TYRt2r_iso1_enzyme concentration (µmol), encoded by BAP2 [YBR068C].
- macromolecule YBR068C (P38084) [cell envelope] → 0.609 compartment density for ce [cell envelope] + 0.609 compartment density for cell [cell]. METt2r_iso1_enzyme concentration (µmol), encoded by BAP2 [YBR068C].
- macromolecule YBR068C (P38084) [cell envelope] → 0.609 compartment density for ce [cell envelope] + 0.609 compartment density for cell [cell]. PHEt2r_iso1_enzyme concentration (µmol), encoded by BAP2 [YBR068C].
- macromolecule YBR068C (P38084) [cell envelope] → 0.609 compartment density for ce [cell envelope] + 0.609 compartment density for cell [cell]. ILEt2r_iso1_enzyme concentration (µmol), encoded by BAP2 [YBR068C].
- macromolecule YBR068C (P38084) [cell envelope] → 0.609 compartment density for ce [cell envelope] + 0.609 compartment density for cell [cell]. TRPt2r_iso1_enzyme concentration (µmol), encoded by BAP2 [YBR068C].
- macromolecule YBR068C (P38084) [cell envelope] → 0.609 compartment density for ce [cell envelope] + 0.609 compartment density for cell [cell]. VALt2r_iso1_enzyme concentration (µmol), encoded by BAP2 [YBR068C].
- macromolecule YBR068C (P38084) [cell envelope] → 0.609 compartment density for ce [cell envelope] + 0.609 compartment density for cell [cell]. CYSt2r_iso1_enzyme concentration (µmol), encoded by BAP2 [YBR068C].
- macromolecule YBR068C (P38084) [cell envelope] → 0.609 compartment density for ce [cell envelope] + 0.609 compartment density for cell [cell]. LEUt2r_iso1_enzyme concentration (µmol), encoded by BAP2 [YBR068C].
- 0.046 Ala-tRNA(Ala) [cytoplasm] + 1.238 GTP [cytoplasm] + 4.333 H2O [cytoplasm] + 0.014 Cys-tRNA(Cys) [cytoplasm] + 0.022 Asp-tRNA(Asp) [cytoplasm] + 0.029 Glu-tRNA(Glu) [cytoplasm] + 0.04 Phe-tRNA(Phe) [cytoplasm] + 0.043 Gly-tRNA(Gly) [cytoplasm] + 0.013 His-tRNA(His) [cytoplasm] + 0.047 Ile-tRNA(Ile) [cytoplasm] + 0.03 Lys-tRNA(Lys) [cytoplasm] + 0.06 Leu-tRNA(Leu) [cytoplasm] + 0.012 Met-tRNA(Met) [cytoplasm] + 0.026 Asn-tRNA(Asn) [cytoplasm] + 0.023 Pro-tRNA(Pro) [cytoplasm] + 0.019 Gln-tRNA(Gln) [cytoplasm] + 0.023 Arg-tRNA(Arg) [cytoplasm] + 0.06 Ser-tRNA(Ser) [cytoplasm] + 0.025 Thr-tRNA(Thr) [cytoplasm] + 0.052 Val-tRNA(Val) [cytoplasm] + 0.011 Trp-tRNA(Trp) [cytoplasm] + 0.024 Tyr-tRNA(Tyr) [cytoplasm] + 3.095 ATP [cytoplasm] + 0.001 GPI anchored protein (1 short and 1 long chain FAs) [endoplasmic reticulum] + 0.002 protein N-glycosylated [cell envelope] → 0.046 tRNA(Ala) [cytoplasm] + 1.238 GDP [cytoplasm] + 4.333 phosphate [cytoplasm] + 4.952 H+ [cytoplasm] + 0.014 tRNA(Cys) [cytoplasm] + 0.022 tRNA(Asp) [cytoplasm] + 0.029 tRNA(Glu) [cytoplasm] + 0.04 tRNA(Phe) [cytoplasm] + 0.043 tRNA(Gly) [cytoplasm] + 0.013 tRNA(His) [cytoplasm] + 0.047 tRNA(Ile) [cytoplasm] + 0.03 tRNA(Lys) [cytoplasm] + 0.06 tRNA(Leu) [cytoplasm] + 0.012 tRNA(Met) [cytoplasm] + 0.026 tRNA(Asn) [cytoplasm] + 0.023 tRNA(Pro) [cytoplasm] + 0.019 tRNA(Gln) [cytoplasm] + 0.023 tRNA(Arg) [cytoplasm] + 0.06 tRNA(Ser) [cytoplasm] + 0.025 tRNA(Thr) [cytoplasm] + 0.052 tRNA(Val) [cytoplasm] + 0.011 tRNA(Trp) [cytoplasm] + 0.024 tRNA(Tyr) [cytoplasm] + 0.619 capacity pm_translation [cytoplasm] + 3.095 ADP [cytoplasm] + 0.03095 capacity pm_folding [cytoplasm] + 0.003 protein [endoplasmic reticulum] + 0.619 capacity pm_secretion [cytoplasm] + macromolecule YBR069C (P38085) [cell envelope]. production reaction for YBR069C (µmol), no gene assigned.
- macromolecule YBR069C (P38085) [cell envelope] → 0.619 compartment density for ce [cell envelope] + 0.619 compartment density for cell [cell]. HISt2r_iso1_enzyme concentration (µmol), encoded by TAT1 [YBR069C].
- macromolecule YBR069C (P38085) [cell envelope] → 0.619 compartment density for ce [cell envelope] + 0.619 compartment density for cell [cell]. LEUt2r_iso2_enzyme concentration (µmol), encoded by TAT1 [YBR069C].
- macromolecule YBR069C (P38085) [cell envelope] → 0.619 compartment density for ce [cell envelope] + 0.619 compartment density for cell [cell]. VALt2r_iso2_enzyme concentration (µmol), encoded by TAT1 [YBR069C].
- macromolecule YBR069C (P38085) [cell envelope] → 0.619 compartment density for ce [cell envelope] + 0.619 compartment density for cell [cell]. TYRt2r_iso2_enzyme concentration (µmol), encoded by TAT1 [YBR069C].
- macromolecule YBR069C (P38085) [cell envelope] → 0.619 compartment density for ce [cell envelope] + 0.619 compartment density for cell [cell]. CYSt2r_iso2_enzyme concentration (µmol), encoded by TAT1 [YBR069C].
- macromolecule YBR069C (P38085) [cell envelope] → 0.619 compartment density for ce [cell envelope] + 0.619 compartment density for cell [cell]. TRPt2r_iso2_enzyme concentration (µmol), encoded by TAT1 [YBR069C].
- macromolecule YBR069C (P38085) [cell envelope] → 0.619 compartment density for ce [cell envelope] + 0.619 compartment density for cell [cell]. ILEt2r_iso2_enzyme concentration (µmol), encoded by TAT1 [YBR069C].
- 0.011 Ala-tRNA(Ala) [cytoplasm] + 0.474 GTP [cytoplasm] + 0.711 H2O [cytoplasm] + 0.004 Cys-tRNA(Cys) [cytoplasm] + 0.006 Asp-tRNA(Asp) [cytoplasm] + 0.01 Glu-tRNA(Glu) [cytoplasm] + 0.014 Phe-tRNA(Phe) [cytoplasm] + 0.016 Gly-tRNA(Gly) [cytoplasm] + 0.007 His-tRNA(His) [cytoplasm] + 0.02 Ile-tRNA(Ile) [cytoplasm] + 0.019 Lys-tRNA(Lys) [cytoplasm] + 0.033 Leu-tRNA(Leu) [cytoplasm] + 0.005 Met-tRNA(Met) [cytoplasm] + 0.005 Asn-tRNA(Asn) [cytoplasm] + 0.007 Pro-tRNA(Pro) [cytoplasm] + 0.007 Gln-tRNA(Gln) [cytoplasm] + 0.011 Arg-tRNA(Arg) [cytoplasm] + 0.017 Ser-tRNA(Ser) [cytoplasm] + 0.012 Thr-tRNA(Thr) [cytoplasm] + 0.019 Val-tRNA(Val) [cytoplasm] + 0.004 Trp-tRNA(Trp) [cytoplasm] + 0.01 Tyr-tRNA(Tyr) [cytoplasm] + 0.237 ATP [cytoplasm] → 0.011 tRNA(Ala) [cytoplasm] + 0.474 GDP [cytoplasm] + 0.711 phosphate [cytoplasm] + 0.948 H+ [cytoplasm] + 0.004 tRNA(Cys) [cytoplasm] + 0.006 tRNA(Asp) [cytoplasm] + 0.01 tRNA(Glu) [cytoplasm] + 0.014 tRNA(Phe) [cytoplasm] + 0.016 tRNA(Gly) [cytoplasm] + 0.007 tRNA(His) [cytoplasm] + 0.02 tRNA(Ile) [cytoplasm] + 0.019 tRNA(Lys) [cytoplasm] + 0.033 tRNA(Leu) [cytoplasm] + 0.005 tRNA(Met) [cytoplasm] + 0.005 tRNA(Asn) [cytoplasm] + 0.007 tRNA(Pro) [cytoplasm] + 0.007 tRNA(Gln) [cytoplasm] + 0.011 tRNA(Arg) [cytoplasm] + 0.017 tRNA(Ser) [cytoplasm] + 0.012 tRNA(Thr) [cytoplasm] + 0.019 tRNA(Val) [cytoplasm] + 0.004 tRNA(Trp) [cytoplasm] + 0.01 tRNA(Tyr) [cytoplasm] + 0.237 capacity pm_translation [cytoplasm] + 0.237 ADP [cytoplasm] + 0.01185 capacity pm_folding [cytoplasm] + macromolecule YBR070C (P38242) [endoplasmic reticulum]. production reaction for YBR070C (µmol), no gene assigned.
- macromolecule YBR070C (P38242) [endoplasmic reticulum] + macromolecule YGL047W (P53178) [endoplasmic reticulum] + 3.43958 fwd efficiency r_4159_enzyme [cytoplasm] + 3.09562 rev efficiency r_4159_enzyme [cytoplasm] → 0.439 compartment density for er [endoplasmic reticulum] + 0.439 compartment density for cell [cell]. r_4159_enzyme concentration (µmol), encoded by ALG14 [YBR070C] and ALG13 [YGL047W].
- 0.011 Ala-tRNA(Ala) + 0.428 GTP + 0.642 H2O + 0.021 Asp-tRNA(Asp) + 0.012 Glu-tRNA(Glu) + 0.011 Phe-tRNA(Phe) + 0.015 Gly-tRNA(Gly) + 0.003 His-tRNA(His) + 0.009 Ile-tRNA(Ile) + 0.02 Lys-tRNA(Lys) + 0.016 Leu-tRNA(Leu) + 0.001 Met-tRNA(Met) + 0.018 Asn-tRNA(Asn) + 0.014 Pro-tRNA(Pro) + 0.005 Gln-tRNA(Gln) + 0.008 Arg-tRNA(Arg) + 0.016 Ser-tRNA(Ser) + 0.007 Thr-tRNA(Thr) + 0.018 Val-tRNA(Val) + 0.002 Trp-tRNA(Trp) + 0.007 Tyr-tRNA(Tyr) + 0.214 ATP → 0.011 tRNA(Ala) + 0.428 GDP + 0.642 phosphate + 0.856 H+ + 0.021 tRNA(Asp) + 0.012 tRNA(Glu) + 0.011 tRNA(Phe) + 0.015 tRNA(Gly) + 0.003 tRNA(His) + 0.009 tRNA(Ile) + 0.02 tRNA(Lys) + 0.016 tRNA(Leu) + 0.001 tRNA(Met) + 0.018 tRNA(Asn) + 0.014 tRNA(Pro) + 0.005 tRNA(Gln) + 0.008 tRNA(Arg) + 0.016 tRNA(Ser) + 0.007 tRNA(Thr) + 0.018 tRNA(Val) + 0.002 tRNA(Trp) + 0.007 tRNA(Tyr) + 0.214 capacity pm_translation + 0.214 ADP + 0.0107 capacity pm_folding + macromolecule YBR072W (P15992) in the cytoplasm. production reaction for YBR072W (µmol), no gene assigned.
- 0.026 Ala-tRNA(Ala) + 0.378 GTP + 0.567 H2O + 0.007 Asp-tRNA(Asp) + 0.012 Glu-tRNA(Glu) + 0.001 Phe-tRNA(Phe) + 0.009 Gly-tRNA(Gly) + 0.007 His-tRNA(His) + 0.007 Ile-tRNA(Ile) + 0.023 Lys-tRNA(Lys) + 0.016 Leu-tRNA(Leu) + 0.001 Met-tRNA(Met) + 0.008 Asn-tRNA(Asn) + 0.002 Pro-tRNA(Pro) + 0.007 Gln-tRNA(Gln) + 0.028 Arg-tRNA(Arg) + 0.009 Ser-tRNA(Ser) + 0.006 Thr-tRNA(Thr) + 0.014 Val-tRNA(Val) + 0.002 Trp-tRNA(Trp) + 0.004 Tyr-tRNA(Tyr) + 0.189 ATP → 0.026 tRNA(Ala) + 0.378 GDP + 0.567 phosphate + 0.756 H+ + 0.007 tRNA(Asp) + 0.012 tRNA(Glu) + 0.001 tRNA(Phe) + 0.009 tRNA(Gly) + 0.007 tRNA(His) + 0.007 tRNA(Ile) + 0.023 tRNA(Lys) + 0.016 tRNA(Leu) + 0.001 tRNA(Met) + 0.008 tRNA(Asn) + 0.002 tRNA(Pro) + 0.007 tRNA(Gln) + 0.028 tRNA(Arg) + 0.009 tRNA(Ser) + 0.006 tRNA(Thr) + 0.014 tRNA(Val) + 0.002 tRNA(Trp) + 0.004 tRNA(Tyr) + 0.189 capacity pm_translation + 0.189 ADP + 0.00945 capacity pm_folding + macromolecule YBR084C-A (P0CX82) in the cytoplasm. production reaction for YBR084C-A (µmol), no gene assigned.
- 0.086 Ala-tRNA(Ala) [cytoplasm] + 1.95 GTP [cytoplasm] + 3.9 H2O [cytoplasm] + 0.008 Cys-tRNA(Cys) [cytoplasm] + 0.053 Asp-tRNA(Asp) [cytoplasm] + 0.057 Glu-tRNA(Glu) [cytoplasm] + 0.029 Phe-tRNA(Phe) [cytoplasm] + 0.073 Gly-tRNA(Gly) [cytoplasm] + 0.026 His-tRNA(His) [cytoplasm] + 0.077 Ile-tRNA(Ile) [cytoplasm] + 0.078 Lys-tRNA(Lys) [cytoplasm] + 0.083 Leu-tRNA(Leu) [cytoplasm] + 0.02 Met-tRNA(Met) [cytoplasm] + 0.041 Asn-tRNA(Asn) [cytoplasm] + 0.052 Pro-tRNA(Pro) [cytoplasm] + 0.028 Gln-tRNA(Gln) [cytoplasm] + 0.042 Arg-tRNA(Arg) [cytoplasm] + 0.064 Ser-tRNA(Ser) [cytoplasm] + 0.052 Thr-tRNA(Thr) [cytoplasm] + 0.078 Val-tRNA(Val) [cytoplasm] + 0.003 Trp-tRNA(Trp) [cytoplasm] + 0.025 Tyr-tRNA(Tyr) [cytoplasm] + 1.95 ATP [cytoplasm] + 0.975 ATP [mitochondrion] + 0.975 H2O [mitochondrion] → 0.086 tRNA(Ala) [cytoplasm] + 1.95 GDP [cytoplasm] + 3.9 phosphate [cytoplasm] + 4.875 H+ [cytoplasm] + 0.008 tRNA(Cys) [cytoplasm] + 0.053 tRNA(Asp) [cytoplasm] + 0.057 tRNA(Glu) [cytoplasm] + 0.029 tRNA(Phe) [cytoplasm] + 0.073 tRNA(Gly) [cytoplasm] + 0.026 tRNA(His) [cytoplasm] + 0.077 tRNA(Ile) [cytoplasm] + 0.078 tRNA(Lys) [cytoplasm] + 0.083 tRNA(Leu) [cytoplasm] + 0.02 tRNA(Met) [cytoplasm] + 0.041 tRNA(Asn) [cytoplasm] + 0.052 tRNA(Pro) [cytoplasm] + 0.028 tRNA(Gln) [cytoplasm] + 0.042 tRNA(Arg) [cytoplasm] + 0.064 tRNA(Ser) [cytoplasm] + 0.052 tRNA(Thr) [cytoplasm] + 0.078 tRNA(Val) [cytoplasm] + 0.003 tRNA(Trp) [cytoplasm] + 0.025 tRNA(Tyr) [cytoplasm] + 0.975 capacity pm_translation [cytoplasm] + 1.95 ADP [cytoplasm] + 0.04875 capacity pm_folding [cytoplasm] + 0.04875 capacity pm_tom_translocation [cytoplasm] + 0.975 ADP [mitochondrion] + 0.975 phosphate [mitochondrion] + 0.975 H+ [mitochondrion] + 0.04875 capacity pm_tim23_translocation [cytoplasm] + macromolecule YBR084W (P09440) [mitochondrion]. production reaction for YBR084W (µmol), no gene assigned.
- macromolecule YBR084W (P09440) [mitochondrion] + 14.022 fwd efficiency MTHFDm_enzyme [cytoplasm] + 14.022 rev efficiency MTHFDm_enzyme [cytoplasm] → 0.975 compartment density for m [mitochondrion] + 0.975 compartment density for cell [cell]. MTHFDm_enzyme concentration (µmol), encoded by MIS1 [YBR084W].
- macromolecule YBR084W (P09440) [mitochondrion] + 21.456 fwd efficiency MTHFCm_enzyme [cytoplasm] + 21.456 rev efficiency MTHFCm_enzyme [cytoplasm] → 0.975 compartment density for m [mitochondrion] + 0.975 compartment density for cell [cell]. MTHFCm_enzyme concentration (µmol), encoded by MIS1 [YBR084W].
- macromolecule YBR084W (P09440) [mitochondrion] + 14.994 fwd efficiency FTHFLmi_enzyme [cytoplasm] + 14.994 rev efficiency FTHFLmi_enzyme [cytoplasm] → 0.975 compartment density for m [mitochondrion] + 0.975 compartment density for cell [cell]. FTHFLmi_enzyme concentration (µmol), encoded by MIS1 [YBR084W].
- 0.03 Ala-tRNA(Ala) [cytoplasm] + 0.614 GTP [cytoplasm] + 1.228 H2O [cytoplasm] + 0.004 Cys-tRNA(Cys) [cytoplasm] + 0.014 Asp-tRNA(Asp) [cytoplasm] + 0.007 Glu-tRNA(Glu) [cytoplasm] + 0.021 Phe-tRNA(Phe) [cytoplasm] + 0.035 Gly-tRNA(Gly) [cytoplasm] + 0.017 Ile-tRNA(Ile) [cytoplasm] + 0.028 Lys-tRNA(Lys) [cytoplasm] + 0.029 Leu-tRNA(Leu) [cytoplasm] + 0.011 Met-tRNA(Met) [cytoplasm] + 0.01 Asn-tRNA(Asn) [cytoplasm] + 0.005 Pro-tRNA(Pro) [cytoplasm] + 0.011 Gln-tRNA(Gln) [cytoplasm] + 0.013 Arg-tRNA(Arg) [cytoplasm] + 0.024 Ser-tRNA(Ser) [cytoplasm] + 0.015 Thr-tRNA(Thr) [cytoplasm] + 0.019 Val-tRNA(Val) [cytoplasm] + 0.003 Trp-tRNA(Trp) [cytoplasm] + 0.011 Tyr-tRNA(Tyr) [cytoplasm] + 0.614 ATP [cytoplasm] + 0.307 ATP [mitochondrion] + 0.307 H2O [mitochondrion] → 0.03 tRNA(Ala) [cytoplasm] + 0.614 GDP [cytoplasm] + 1.228 phosphate [cytoplasm] + 1.535 H+ [cytoplasm] + 0.004 tRNA(Cys) [cytoplasm] + 0.014 tRNA(Asp) [cytoplasm] + 0.007 tRNA(Glu) [cytoplasm] + 0.021 tRNA(Phe) [cytoplasm] + 0.035 tRNA(Gly) [cytoplasm] + 0.017 tRNA(Ile) [cytoplasm] + 0.028 tRNA(Lys) [cytoplasm] + 0.029 tRNA(Leu) [cytoplasm] + 0.011 tRNA(Met) [cytoplasm] + 0.01 tRNA(Asn) [cytoplasm] + 0.005 tRNA(Pro) [cytoplasm] + 0.011 tRNA(Gln) [cytoplasm] + 0.013 tRNA(Arg) [cytoplasm] + 0.024 tRNA(Ser) [cytoplasm] + 0.015 tRNA(Thr) [cytoplasm] + 0.019 tRNA(Val) [cytoplasm] + 0.003 tRNA(Trp) [cytoplasm] + 0.011 tRNA(Tyr) [cytoplasm] + 0.307 capacity pm_translation [cytoplasm] + 0.614 ADP [cytoplasm] + 0.01535 capacity pm_folding [cytoplasm] + 0.01535 capacity pm_tom_translocation [cytoplasm] + 0.307 ADP [mitochondrion] + 0.307 phosphate [mitochondrion] + 0.307 H+ [mitochondrion] + 0.01535 capacity pm_tim22_translocation [cytoplasm] + macromolecule YBR085W (P18238) [mitochondrial membrane]. production reaction for YBR085W (µmol), no gene assigned.
- macromolecule YBR085W (P18238) [mitochondrial membrane] + 38.3403 fwd efficiency ATPtm_iso2_enzyme [cytoplasm] + 76.6805 rev efficiency ATPtm_iso2_enzyme [cytoplasm] → 0.307 compartment density for mm [mitochondrial membrane] + 0.307 compartment density for cell [cell]. ATPtm_iso2_enzyme concentration (µmol), encoded by AAC3 [YBR085W].
- 0.005 Ala-tRNA(Ala) + 0.218 GTP + 0.327 H2O + 0.006 Cys-tRNA(Cys) + 0.006 Asp-tRNA(Asp) + 0.008 Glu-tRNA(Glu) + 0.008 Phe-tRNA(Phe) + 0.009 Gly-tRNA(Gly) + 0.003 His-tRNA(His) + 0.005 Ile-tRNA(Ile) + 0.007 Lys-tRNA(Lys) + 0.008 Leu-tRNA(Leu) + 0.003 Met-tRNA(Met) + 0.006 Asn-tRNA(Asn) + 0.003 Pro-tRNA(Pro) + 0.006 Gln-tRNA(Gln) + 0.006 Arg-tRNA(Arg) + 0.008 Ser-tRNA(Ser) + 0.004 Thr-tRNA(Thr) + 0.006 Val-tRNA(Val) + 0.002 Tyr-tRNA(Tyr) + 0.109 ATP → 0.005 tRNA(Ala) + 0.218 GDP + 0.327 phosphate + 0.436 H+ + 0.006 tRNA(Cys) + 0.006 tRNA(Asp) + 0.008 tRNA(Glu) + 0.008 tRNA(Phe) + 0.009 tRNA(Gly) + 0.003 tRNA(His) + 0.005 tRNA(Ile) + 0.007 tRNA(Lys) + 0.008 tRNA(Leu) + 0.003 tRNA(Met) + 0.006 tRNA(Asn) + 0.003 tRNA(Pro) + 0.006 tRNA(Gln) + 0.006 tRNA(Arg) + 0.008 tRNA(Ser) + 0.004 tRNA(Thr) + 0.006 tRNA(Val) + 0.002 tRNA(Tyr) + 0.109 capacity pm_translation + 0.109 ADP + 0.00545 capacity pm_folding + macromolecule YBR091C (P32830) in the cytoplasm. production reaction for YBR091C (µmol), no gene assigned.
- 0.035 Ala-tRNA(Ala) [cytoplasm] + 0.934 GTP [cytoplasm] + 1.401 H2O [cytoplasm] + 0.008 Cys-tRNA(Cys) [cytoplasm] + 0.042 Asp-tRNA(Asp) [cytoplasm] + 0.025 Glu-tRNA(Glu) [cytoplasm] + 0.028 Phe-tRNA(Phe) [cytoplasm] + 0.031 Gly-tRNA(Gly) [cytoplasm] + 0.006 His-tRNA(His) [cytoplasm] + 0.019 Ile-tRNA(Ile) [cytoplasm] + 0.021 Lys-tRNA(Lys) [cytoplasm] + 0.039 Leu-tRNA(Leu) [cytoplasm] + 0.01 Met-tRNA(Met) [cytoplasm] + 0.03 Asn-tRNA(Asn) [cytoplasm] + 0.014 Pro-tRNA(Pro) [cytoplasm] + 0.016 Gln-tRNA(Gln) [cytoplasm] + 0.015 Arg-tRNA(Arg) [cytoplasm] + 0.03 Ser-tRNA(Ser) [cytoplasm] + 0.036 Thr-tRNA(Thr) [cytoplasm] + 0.025 Val-tRNA(Val) [cytoplasm] + 0.007 Trp-tRNA(Trp) [cytoplasm] + 0.03 Tyr-tRNA(Tyr) [cytoplasm] + 0.467 ATP [cytoplasm] → 0.035 tRNA(Ala) [cytoplasm] + 0.934 GDP [cytoplasm] + 1.401 phosphate [cytoplasm] + 1.868 H+ [cytoplasm] + 0.008 tRNA(Cys) [cytoplasm] + 0.042 tRNA(Asp) [cytoplasm] + 0.025 tRNA(Glu) [cytoplasm] + 0.028 tRNA(Phe) [cytoplasm] + 0.031 tRNA(Gly) [cytoplasm] + 0.006 tRNA(His) [cytoplasm] + 0.019 tRNA(Ile) [cytoplasm] + 0.021 tRNA(Lys) [cytoplasm] + 0.039 tRNA(Leu) [cytoplasm] + 0.01 tRNA(Met) [cytoplasm] + 0.03 tRNA(Asn) [cytoplasm] + 0.014 tRNA(Pro) [cytoplasm] + 0.016 tRNA(Gln) [cytoplasm] + 0.015 tRNA(Arg) [cytoplasm] + 0.03 tRNA(Ser) [cytoplasm] + 0.036 tRNA(Thr) [cytoplasm] + 0.025 tRNA(Val) [cytoplasm] + 0.007 tRNA(Trp) [cytoplasm] + 0.03 tRNA(Tyr) [cytoplasm] + 0.467 capacity pm_translation [cytoplasm] + 0.467 ADP [cytoplasm] + 0.02335 capacity pm_folding [cytoplasm] + macromolecule YBR092C (P24031) [extracellular]. production reaction for YBR092C (µmol), no gene assigned.
- macromolecule YBR092C (P24031) [extracellular] + 38.232 fwd efficiency THMDPe_enzyme [cytoplasm] → 0.467 compartment density for cell [cell]. THMDPe_enzyme concentration (µmol), encoded by PHO3 [YBR092C].
- macromolecule YBR092C (P24031) [extracellular] → 0.467 compartment density for cell [cell]. ACP1e_iso2_enzyme concentration (µmol), encoded by PHO3 [YBR092C].
- macromolecule YBR092C (P24031) [extracellular] + 22.14 fwd efficiency THMPe_enzyme [cytoplasm] → 0.467 compartment density for cell [cell]. THMPe_enzyme concentration (µmol), encoded by PHO3 [YBR092C].